v4.1.2 (Halion1/dFBA-Y.lipo): Biosynthesis of amino acids (part 1 of 2)
Organism: Yarrowia lipolytica
138 reactions and 97 genes.

1. 2-deoxy-D-arabino-heptulosonate 7-phosphate synthetase, EC 2.5.1.54
   D-erythrose 4-phosphate + H2O + phosphoenolpyruvate → 7-phospho-2-dehydro-3-deoxy-D-arabino-heptonic acid + phosphate  (mitochondrion)
   Genes: YALI0B20020g or YALI0C06952g

2. 2-methylcitrate synthase, EC 2.3.3.1
   H2O + oxaloacetate + propionyl-CoA → 2-methylcitrate + coenzyme A + H+  (mitochondrion)
   Genes: YALI0E00638g or YALI0E02684g
   Evidence: PMID 16332871

3. 2-oxo-4-methyl-3-carboxypentanoate decarboxylation, EC 2.6.1.42
   (2S)-2-isopropyl-3-oxosuccinate + H+ → 4-methyl-2-oxopentanoate + carbon dioxide  (mitochondrion)
   Genes: YALI0D01265g
   Note: Reaction included due to orthology and bidirectional BLAST with S. cerevisiae gene, added by getModelFromHomology

4. leucine transaminase, EC 2.6.1.42
   2-oxoglutarate + L-leucine ⇌ 4-methyl-2-oxopentanoate + L-glutamate  (mitochondrion)
   Genes: YALI0D01265g
   Evidence: PMID 8798704
   Note: Reaction included due to orthology and bidirectional BLAST with S. cerevisiae gene, added by getModelFromHomology

5. acteylornithine transaminase, EC 2.6.1.11
   2-acetamido-5-oxopentanoate + L-glutamate → 2-oxoglutarate + N(2)-acetyl-L-ornithine  (mitochondrion)
   Genes: YALI0D22847g
   Note: Reaction included due to orthology and bidirectional BLAST with S. cerevisiae gene, added by getModelFromHomology

6. isoleucine transaminase, EC 2.6.1.42
   2-oxoglutarate + L-isoleucine ⇌ (S)-3-methyl-2-oxopentanoate + L-glutamate  (mitochondrion)
   Genes: YALI0D01265g
   Evidence: PMID 8798704
   Note: Reaction included due to orthology and bidirectional BLAST with S. cerevisiae gene, added by getModelFromHomology

7. aspartate transaminase, EC 2.6.1.1
   L-glutamate + oxaloacetate → 2-oxoglutarate + L-aspartate  (mitochondrion)
   Genes: YALI0B02178g or YALI0F29337g
   Evidence: PMID 1482685
   Note: Reaction included due to orthology with S. cerevisiae gene

8. L-alanine transaminase, EC 2.6.1.2
   2-oxoglutarate + L-alanine ⇌ L-glutamate + pyruvate  (mitochondrion)
   Genes: YALI0D06325g
   Note: Reaction included due to orthology and bidirectional BLAST with S. cerevisiae gene, added by getModelFromHomology

9. N-acteylglutamate synthase, EC 2.3.1.1, 2.3.1.35
   acetyl-CoA + L-glutamate → coenzyme A + H+ + N-acetyl-L-glutamate  (mitochondrion)
   Genes: YALI0E13057g
   Note: Reaction included due to bidirectional BLAST with S. cerevisiae gene, added by getModelFromHomology

10. acetylglutamate kinase, EC 1.2.1.38, 2.7.2.8
   ATP + N-acetyl-L-glutamate → ADP + N-acetyl-L-gamma-glutamyl phosphate  (mitochondrion)
   Genes: YALI0B17666g
   Note: Reaction included due to orthology and bidirectional BLAST with S. cerevisiae gene, added by getModelFromHomology

11. N-acetyl-g-glutamyl-phosphate reductase, EC 1.2.1.38, 2.7.2.8
   H+ + N-acetyl-L-gamma-glutamyl phosphate + NADPH → 2-acetamido-5-oxopentanoate + NADP(+) + phosphate  (mitochondrion)
   Genes: YALI0B17666g
   Note: Reaction included due to orthology and bidirectional BLAST with S. cerevisiae gene, added by getModelFromHomology

12. isocitrate dehydrogenase, EC 1.1.1.42
   isocitrate + NADP(+) → 2-oxoglutarate + carbon dioxide + NADPH  (mitochondrion)
   Genes: YALI0F04095g
   Evidence: PMID 1989987, 8099357
   Note: Reaction included due to bidirectional BLAST with S. cerevisiae gene, added by getModelFromHomology

13. L-erythro-4-hydroxyglutamate:2-oxoglutarate aminotransferase, EC 2.6.1.1
   2-oxoglutarate + erythro-4-hydroxy-L-glutamic acid → L-glutamate + 4-hydroxy-2-oxoglutarate  (mitochondrion)
   Genes: YALI0B02178g or YALI0F29337g
   Note: Reaction included due to orthology with S. cerevisiae gene

14. ornithine transacetylase, EC 2.3.1.1, 2.3.1.35
   L-glutamate + N(2)-acetyl-L-ornithine → N-acetyl-L-glutamate + ornithine  (mitochondrion)
   Genes: YALI0E13057g
   Note: Reaction included due to bidirectional BLAST with S. cerevisiae gene, added by getModelFromHomology

15. valine transaminase, mitochondiral, EC 2.6.1.42
   2-oxoglutarate + L-valine ⇌ 3-methyl-2-oxobutanoate + L-glutamate  (mitochondrion)
   Genes: YALI0D01265g
   Evidence: PMID 9748245
   Note: Reaction included due to orthology and bidirectional BLAST with S. cerevisiae gene, added by getModelFromHomology

16. 2-isopropylmalate synthase, EC 2.3.3.13
   3-methyl-2-oxobutanoate + acetyl-CoA + H2O → coenzyme A + H+ + 2-isopropylmalate  (mitochondrion)
   Genes: YALI0B07447g
   Evidence: PMID 6090272
   Note: Reaction included due to bidirectional BLAST with S. cerevisiae gene, added by getModelFromHomology

17. homocitrate synthase, EC 2.3.3.14
   2-oxoglutarate + acetyl-CoA + H2O → coenzyme A + H+ + homocitrate  (mitochondrion)
   Genes: YALI0F31075g
   Note: Reaction included due to orthology and bidirectional BLAST with S. cerevisiae gene, added by getModelFromHomology

18. 2-methylcitrate dehydratase, EC 4.2.1.36
   homocitrate ⇌ but-1-ene-1,2,4-tricarboxylic acid + H2O  (mitochondrion)
   Genes: YALI0E02728g
   Evidence: PMID 5908136
   Note: Reaction included due to orthology and bidirectional BLAST with S. cerevisiae gene, added by getModelFromHomology

19. homoacontinate hydratase, EC 4.2.1.36
   but-1-ene-1,2,4-tricarboxylic acid + H2O ⇌ homoisocitrate  (mitochondrion)
   Genes: YALI0E02728g
   Evidence: PMID 2507177
   Note: Reaction included due to orthology and bidirectional BLAST with S. cerevisiae gene, added by getModelFromHomology

20. homoisocitrate dehydrogenase, EC 1.1.1.87
   homoisocitrate + NAD → 2-oxoadipic acid + carbon dioxide + H+ + NADH  (mitochondrion)
   Genes: YALI0D10593g
   Evidence: PMID 10714900
   Note: Reaction included due to orthology and bidirectional BLAST with S. cerevisiae gene, added by getModelFromHomology

21. 2-aceto-2-hydroxybutanoate synthase, EC 2.2.1.6
   2-oxobutanoate + H+ + pyruvate → (S)-2-acetyl-2-hydroxybutanoate + carbon dioxide  (mitochondrion)
   Genes: YALI0C00253g or (YALI0C09636g and YALI0C00253g)
   Evidence: PMID 8972574
   Note: Reaction included due to orthology and bidirectional BLAST with S. cerevisiae gene, added by getModelFromHomology, manual curated grRules

22. ketol-acid reductoisomerase (2-aceto-2-hydroxybutanoate), EC 1.1.1.86
   (S)-2-acetyl-2-hydroxybutanoate + H+ + NADPH → (2R,3R)-2,3-dihydroxy-3-methylpentanoate + NADP(+)  (mitochondrion)
   Genes: YALI0D03135g
   Evidence: PMID 3027658
   Note: Reaction included due to orthology and bidirectional BLAST with S. cerevisiae gene, added by getModelFromHomology

23. dihydroxy-acid dehydratase (2,3-dihydroxy-3-methylpentanoate), EC 4.2.1.9
   (2R,3R)-2,3-dihydroxy-3-methylpentanoate → (S)-3-methyl-2-oxopentanoate + H2O  (mitochondrion)
   Genes: YALI0C23408g
   Evidence: PMID 14576278
   Note: Reaction included due to orthology and bidirectional BLAST with S. cerevisiae gene, added by getModelFromHomology

24. acetolactate synthase, EC 2.2.1.6
   H+ + 2 pyruvate → 2-acetyllactic acid + carbon dioxide  (mitochondrion)
   Genes: YALI0C00253g or (YALI0C09636g and YALI0C00253g)
   Evidence: PMID 8972574
   Note: Reaction included due to orthology and bidirectional BLAST with S. cerevisiae gene, added by getModelFromHomology, manual curated grRules

25. acetohydroxy acid isomeroreductase, EC 1.1.1.86
   2-acetyllactic acid + H+ + NADPH → (R)-2,3-dihydroxy-3-methylbutanoate + NADP(+)  (mitochondrion)
   Genes: YALI0D03135g
   Evidence: PMID 8972574
   Note: Reaction included due to orthology and bidirectional BLAST with S. cerevisiae gene, added by getModelFromHomology

26. dihydroxy-acid dehydratase (2,3-dihydroxy-3-methylbutanoate), EC 4.2.1.9
   (R)-2,3-dihydroxy-3-methylbutanoate → 3-methyl-2-oxobutanoate + H2O  (mitochondrion)
   Genes: YALI0C23408g
   Evidence: PMID 14576278
   Note: Reaction included due to orthology and bidirectional BLAST with S. cerevisiae gene, added by getModelFromHomology

27. 3-isopropylmalate dehydratase, EC 4.2.1.33
   (2R,3S)-3-isopropylmalate ⇌ 2-isopropylmaleic acid + H2O  (cytoplasm)
   Genes: YALI0B01364g
   Evidence: PMID 3071717
   Note: Reaction included due to orthology and bidirectional BLAST with S. cerevisiae gene, added by getModelFromHomology

28. 2-isopropylmalate hydratase, EC 4.2.1.33
   2-isopropylmaleic acid + H2O ⇌ 2-isopropylmalate  (cytoplasm)
   Genes: YALI0B01364g
   Evidence: PMID 3071717
   Note: Reaction included due to orthology and bidirectional BLAST with S. cerevisiae gene, added by getModelFromHomology

29. 3-isopropylmalate dehydrogenase, EC 1.1.1.85
   (2R,3S)-3-isopropylmalate + NAD → (2S)-2-isopropyl-3-oxosuccinate + H+ + NADH  (cytoplasm)
   Genes: YALI0C00407g
   Evidence: PMID 6297759
   Note: Identified by MENECO to produce biomass components

30. 2-oxo-4-methyl-3-carboxypentanoate decarboxylation, EC 2.6.1.42
   (2S)-2-isopropyl-3-oxosuccinate + H+ → 4-methyl-2-oxopentanoate + carbon dioxide  (cytoplasm)
   Genes: YALI0F19910g
   Note: Reaction included due to orthology and bidirectional BLAST with S. cerevisiae gene, added by getModelFromHomology

31. leucine transaminase, EC 2.6.1.42
   2-oxoglutarate + L-leucine ⇌ 4-methyl-2-oxopentanoate + L-glutamate  (cytoplasm)
   Genes: YALI0F19910g
   Evidence: PMID 9748245
   Note: Reaction included due to orthology and bidirectional BLAST with S. cerevisiae gene, added by getModelFromHomology

32. 2-aminoadipate transaminase, EC 2.6.1.39, 2.6.1.57, 2.6.1.7
   2-oxoadipic acid + L-glutamate ⇌ 2-oxoglutarate + L-2-aminoadipate  (cytoplasm)
   Genes: YALI0E08360g or YALI0E20977g or YALI0E28787g
   Evidence: PMID 10714900, 19342587
   Note: Reaction included due to orthology and bidirectional BLAST with S. cerevisiae gene, added by getModelFromHomology

33. aspartate transaminase, EC 2.6.1.1
   2-oxoglutarate + L-aspartate ⇌ L-glutamate + oxaloacetate  (cytoplasm)
   Genes: YALI0B02178g or YALI0F29337g
   Evidence: PMID 1859361
   Note: Reaction included due to bidirectional BLAST with S. cerevisiae gene, added by getModelFromHomology

34. glutamate 5-kinase, EC 2.7.2.11
   ATP + L-glutamate → ADP + L-gamma-glutamyl phosphate  (cytoplasm)
   Genes: YALI0A19206g
   Note: Reaction included due to orthology and bidirectional BLAST with S. cerevisiae gene, added by getModelFromHomology

35. glutamate-5-semialdehyde dehydrogenase, EC 1.2.1.41
   H+ + L-gamma-glutamyl phosphate + NADPH → L-glutamic 5-semialdehyde + NADP(+) + phosphate  (cytoplasm)
   Genes: YALI0E30481g
   Note: Reaction included due to orthology and bidirectional BLAST with S. cerevisiae gene, added by getModelFromHomology

36. isocitrate dehydrogenase (NADP), EC 1.1.1.42
   isocitrate + NADP(+) → 2-oxoglutarate + carbon dioxide + NADPH  (cytoplasm)
   Genes: YALI0F04095g
   Evidence: PMID 9175438
   Note: Reaction included due to orthology and bidirectional BLAST with S. cerevisiae gene, added by getModelFromHomology

37. glutamate synthase (NADH2), EC 1.4.1.14
   2-oxoglutarate + H+ + L-glutamine + NADH → 2 L-glutamate + NAD  (cytoplasm)
   Genes: YALI0B19998g
   Evidence: PMID 9657994
   Note: Reaction included due to orthology and bidirectional BLAST with S. cerevisiae gene, added by getModelFromHomology

38. glutamine synthetase, EC 6.3.1.2
   ammonium + ATP + L-glutamate → ADP + H+ + L-glutamine + phosphate  (cytoplasm)
   Genes: YALI0F00506g
   Evidence: PMID 9611819
   Note: Reaction included due to bidirectional BLAST with S. cerevisiae gene, added by getModelFromHomology

39. anthranilate synthase, EC 4.1.3.27
   chorismate + L-glutamine → anthranilate + H+ + L-glutamate + pyruvate  (cytoplasm)
   Genes: YALI0E14751g and YALI0D11110g
   Evidence: PMID 8001582
   Note: Reaction included due to orthology and bidirectional BLAST with S. cerevisiae gene, added by getModelFromHomology

40. anthranilate phosphoribosyltransferase, EC 2.4.2.18
   anthranilate + PRPP → diphosphate + N-(5-phospho-beta-D-ribosyl)anthranilate  (cytoplasm)
   Genes: YALI0D27170g
   Note: Reaction included due to orthology and bidirectional BLAST with S. cerevisiae gene, added by getModelFromHomology

41. phosphoribosylanthranilate isomerase, EC 5.3.1.24
   N-(5-phospho-beta-D-ribosyl)anthranilate → 1-(2-carboxyphenylamino)-1-deoxy-D-ribulose 5-phosphate  (cytoplasm)
   Genes: YALI0B07667g
   Evidence: PMID 348687
   Note: Reaction included due to bidirectional BLAST with S. cerevisiae gene, added by getModelFromHomology

42. indole-3-glycerol-phosphate synthase, EC 4.1.1.48, 4.1.3.27
   1-(2-carboxyphenylamino)-1-deoxy-D-ribulose 5-phosphate + H+ → 1-C-(indol-3-yl)glycerol 3-phosphate + carbon dioxide + H2O  (cytoplasm)
   Genes: YALI0D11110g
   Evidence: PMID 6323449
   Note: Reaction included due to orthology and bidirectional BLAST with S. cerevisiae gene, added by getModelFromHomology

43. tryptophan synthase (indoleglycerol phosphate), EC 4.2.1.20
   1-C-(indol-3-yl)glycerol 3-phosphate + L-serine → glyceraldehyde 3-phosphate + H2O + L-tryptophan  (cytoplasm)
   Genes: YALI0F24893g
   Evidence: PMID 6342605
   Note: Reaction included due to orthology and bidirectional BLAST with S. cerevisiae gene, added by getModelFromHomology

44. fructose-bisphosphate aldolase, EC 4.1.2.13
   D-fructose 1,6-bisphosphate ⇌ dihydroxyacetone phosphate + glyceraldehyde 3-phosphate  (cytoplasm)
   Genes: YALI0E26004g
   Evidence: PMID 8435847
   Note: Reaction included due to orthology and bidirectional BLAST with S. cerevisiae gene, added by getModelFromHomology

45. D-fructose 1-phosphate D-glyceraldehyde-3-phosphate-lyase, EC 4.1.2.13
   D-fructose 1-phosphate ⇌ D-glyceraldehyde + dihydroxyacetone phosphate  (cytoplasm)
   Genes: YALI0E26004g
   Note: Reaction included due to orthology and bidirectional BLAST with S. cerevisiae gene, added by getModelFromHomology

46. sedoheptulose 1,7-bisphosphate D-glyceraldehyde-3-phosphate-lyase, EC 4.1.2.13
   sedoheptulose 1,7-bisphosphate ⇌ D-erythrose 4-phosphate + dihydroxyacetone phosphate  (cytoplasm)
   Genes: YALI0E26004g
   Note: Reaction included due to orthology and bidirectional BLAST with S. cerevisiae gene, added by getModelFromHomology

47. 3-deoxy-D-arabino-heptulosonate 7-phosphate synthetase, EC 2.5.1.54
   D-erythrose 4-phosphate + H2O + phosphoenolpyruvate → 7-phospho-2-dehydro-3-deoxy-D-arabino-heptonic acid + phosphate  (cytoplasm)
   Genes: YALI0B20020g or YALI0C06952g
   Evidence: PMID 2880280
   Note: Reaction included due to orthology and bidirectional BLAST with S. cerevisiae gene, added by getModelFromHomology

48. 3-dehydroquinate synthase, EC 1.1.1.25, 2.5.1.19, 2.7.1.71, 4.2.1.10, 4.2.3.4
   7-phospho-2-dehydro-3-deoxy-D-arabino-heptonic acid → 3-dehydroquinate + phosphate  (cytoplasm)
   Genes: YALI0F12639g
   Evidence: PMID 6355828
   Note: Reaction included due to orthology and bidirectional BLAST with S. cerevisiae gene, added by getModelFromHomology

49. 3-dehydroquinate dehydratase, EC 1.1.1.25, 2.5.1.19, 2.7.1.71, 4.2.1.10, 4.2.3.4
   3-dehydroquinate → 3-dehydroshikimate + H2O  (cytoplasm)
   Genes: YALI0F12639g
   Note: Reaction included due to orthology and bidirectional BLAST with S. cerevisiae gene, added by getModelFromHomology

50. shikimate dehydrogenase, EC 1.1.1.25, 2.5.1.19, 2.7.1.71, 4.2.1.10, 4.2.3.4
   3-dehydroshikimate + H+ + NADPH → NADP(+) + shikimate  (cytoplasm)
   Genes: YALI0F12639g
   Evidence: PMID 6355828
   Note: Reaction included due to orthology and bidirectional BLAST with S. cerevisiae gene, added by getModelFromHomology

51. shikimate kinase, EC 1.1.1.25, 2.5.1.19, 2.7.1.71, 4.2.1.10, 4.2.3.4
   ATP + shikimate → 3-phosphoshikimic acid + ADP + H+  (cytoplasm)
   Genes: YALI0F12639g
   Evidence: PMID 6355828
   Note: Reaction included due to orthology and bidirectional BLAST with S. cerevisiae gene, added by getModelFromHomology

52. 3-phosphoshikimate 1-carboxyvinyltransferase, EC 1.1.1.25, 2.5.1.19, 2.7.1.71, 4.2.1.10, 4.2.3.4
   3-phosphoshikimic acid + phosphoenolpyruvate → 5-O-(1-carboxyvinyl)-3-phosphoshikimic acid + phosphate  (cytoplasm)
   Genes: YALI0F12639g
   Evidence: PMID 6355828
   Note: Reaction included due to orthology and bidirectional BLAST with S. cerevisiae gene, added by getModelFromHomology

53. chorismate synthase, EC 4.2.3.5
   5-O-(1-carboxyvinyl)-3-phosphoshikimic acid → chorismate + phosphate  (cytoplasm)
   Genes: YALI0D17930g
   Evidence: PMID 8971708
   Note: Reaction included due to orthology and bidirectional BLAST with S. cerevisiae gene, added by getModelFromHomology

54. chorismate mutase, EC 5.4.99.5
   chorismate → prephenate  (cytoplasm)
   Genes: YALI0E17479g
   Evidence: PMID 3027508
   Note: Reaction included due to orthology and bidirectional BLAST with S. cerevisiae gene, added by getModelFromHomology

55. prephenate dehydratase, EC 4.2.1.51
   H+ + prephenate → carbon dioxide + H2O + keto-phenylpyruvate  (cytoplasm)
   Genes: YALI0B17336g
   Evidence: PMID 7502583
   Note: Reaction included due to orthology with S. cerevisiae gene, added by getModelFromHomology

56. phenylalanine transaminase, EC 2.6.1.39, 2.6.1.57
   2-oxoglutarate + L-phenylalanine ⇌ keto-phenylpyruvate + L-glutamate  (cytoplasm)
   Genes: YALI0E20977g
   Evidence: PMID 9491082, 9491083
   Note: Reaction included due to orthology and bidirectional BLAST with S. cerevisiae gene, added by getModelFromHomology

57. histidinol-phosphate transaminase, EC 2.6.1.9
   3-(imidazol-4-yl)-2-oxopropyl dihydrogen phosphate + L-glutamate → 2-oxoglutarate + L-histidinol phosphate  (cytoplasm)
   Genes: YALI0E01254g
   Note: Reaction included due to orthology and bidirectional BLAST with S. cerevisiae gene, added by getModelFromHomology

58. isoleucine transaminase, EC 2.6.1.42
   2-oxoglutarate + L-isoleucine ⇌ (S)-3-methyl-2-oxopentanoate + L-glutamate  (cytoplasm)
   Genes: YALI0F19910g
   Evidence: PMID 8798704
   Note: Reaction included due to orthology and bidirectional BLAST with S. cerevisiae gene, added by getModelFromHomology

59. phosphoserine transaminase, EC 2.6.1.52
   3-phospho-hydroxypyruvate + L-glutamate → 2-oxoglutarate + 3-phospho-serine  (cytoplasm)
   Genes: YALI0F06468g
   Evidence: PMID 8017107
   Note: Reaction included due to orthology and bidirectional BLAST with S. cerevisiae gene, added by getModelFromHomology

60. L-erythro-4-hydroxyglutamate:2-oxoglutarate aminotransferase, EC 2.6.1.1
   2-oxoglutarate + erythro-4-hydroxy-L-glutamic acid → L-glutamate + 4-hydroxy-2-oxoglutarate  (cytoplasm)
   Genes: YALI0B02178g or YALI0F29337g
   Note: Reaction included due to bidirectional BLAST with S. cerevisiae gene, added by getModelFromHomology

61. saccharopine dehydrogenase (NADP, L-glutamate forming), EC 1.5.1.10
   H+ + L-allysine + L-glutamate + NADPH → H2O + L-saccharopine + NADP(+)  (cytoplasm)
   Genes: YALI0D22891g
   Evidence: PMID 3123231
   Note: Reaction included due to orthology and bidirectional BLAST with S. cerevisiae gene, added by getModelFromHomology

62. saccharopine dehydrogenase (NAD, L-lysine forming), EC 1.5.1.7
   H2O + L-saccharopine + NAD → 2-oxoglutarate + H+ + L-lysine + NADH  (cytoplasm)
   Genes: YALI0B15444g
   Evidence: PMID 3928261
   Note: Reaction included due to orthology and bidirectional BLAST with S. cerevisiae gene, added by getModelFromHomology

63. tryptophan transaminase, EC 2.6.1.39, 2.6.1.57
   2-oxoglutarate + L-tryptophan → indole-3-pyruvate + L-glutamate  (cytoplasm)
   Genes: YALI0E20977g
   Evidence: PMID 9491082, 9491083
   Note: Reaction included due to orthology and bidirectional BLAST with S. cerevisiae gene, added by getModelFromHomology

64. tyrosine transaminase, EC 2.6.1.39, 2.6.1.57
   3-(4-hydroxyphenyl)pyruvate + L-glutamate ⇌ 2-oxoglutarate + L-tyrosine  (cytoplasm)
   Genes: YALI0E20977g
   Evidence: PMID 9491082, 9491083
   Note: Reaction included due to orthology and bidirectional BLAST with S. cerevisiae gene, added by getModelFromHomology

65. valine transaminase, EC 2.6.1.42
   2-oxoglutarate + L-valine ⇌ 3-methyl-2-oxobutanoate + L-glutamate  (cytoplasm)
   Genes: YALI0F19910g
   Evidence: PMID 9748245
   Note: Reaction included due to orthology and bidirectional BLAST with S. cerevisiae gene, added by getModelFromHomology

66. 2-isopropylmalate synthase, EC 2.3.3.13
   3-methyl-2-oxobutanoate + acetyl-CoA + H2O → 2-isopropylmalate + coenzyme A + H+  (cytoplasm)
   Genes: YALI0B07447g
   Evidence: PMID 6090272
   Note: Reaction included due to bidirectional BLAST with S. cerevisiae gene, added by getModelFromHomology

67. phosphoserine phosphatase (L-serine), EC 3.1.3.3
   3-phospho-serine + H2O → L-serine + phosphate  (cytoplasm)
   Genes: YALI0B20438g
   Evidence: PMID 1326413
   Note: Reaction included due to orthology and bidirectional BLAST with S. cerevisiae gene, added by getModelFromHomology